AGORA 1.03 Acinetobacter baumannii AB0057: Vitamin B12 metabolism
Organism: Acinetobacter baumannii AB0057
13 reactions and 8 genes.

reaction | equation | compartment | EC | gene rule | PMID
Cobinamide adenyltransferase | ATP + Cobinamide + H+ <-> Adenosyl cobinamide + triphosphate(5-) | cytosol | 2.5.1.17 | unknown gene | -
Adenosyl cobinamide kinase | Adenosyl cobinamide + ATP -> Adenosyl cobinamide phosphate + ADP + H+ | cytosol | 2.7.1.156 | g.1744.peg.31 | -
Adenosyl cobinamide phosphate guanyltransferase | Adenosyl cobinamide phosphate + GTP + H+ -> Adenosine-GDP-cobinamide + Diphosphate | cytosol | 2.7.7.62 | 480119.5.peg.1832 | -
Adenosylcobalamin 5-phosphate synthase | Adenosine-GDP-cobinamide + N1-(alpha-D-ribosyl)-5,6-dimethylbenzimidazole -> Adenosylcobalamin + GMP + H+ | cytosol | 2.7.8.26 | 480119.5.peg.1836 | -
Adenosyl cobinamide kinase (GTP) | Adenosyl cobinamide + GTP -> Adenosyl cobinamide phosphate + GDP + H+ | cytosol | - | g.1744.peg.31 | -
Precorrin-5 C1-methyltransferase, step 1 | cobalt-precorrin 5 + H2O -> acetaldehyde + Cobalt-precorrin-5b + H+ | cytosol | - | g.1744.peg.1014 | -
cob(II)yrinic acid a,c-diamide reductase | 2 Cob(II)yrinate a,c diamide + NADH -> 2 Cob(I)yrinate a,c diamide + H+ + NAD+ | cytosol | - | 480119.5.peg.3249 | -
cob(I)yrinic acid a,c-diamide adenosyltransferase | ATP + Cob(I)yrinate a,c diamide + H+ -> Adenosyl cobyrinate diamide + triphosphate(5-) | cytosol | 2.5.1.17 | 480119.5.peg.3249 | -
alpha-ribazole 5-phosphate phosphatase | N1-(5-Phospho-alpha-D-ribosyl)-5,6-dimethylbenzimidazole + H2O -> phosphate + N1-(alpha-D-ribosyl)-5,6-dimethylbenzimidazole | cytosol | 3.1.3.73 | g.1744.peg.169 | -
sirohydrochlorin ferrochelatase | Fe2+ + sirohydrochlorin -> 3 H+ + Siroheme | cytosol | 4.99.1.4 | g.1744.peg.2600 | -
S adenosyl L methionine uroporphyrinogen III C methyltransferase | S-Adenosyl-L-methionine + Uroporphyrinogen III <-> S-Adenosyl-L-homocysteine + H+ + Precorrin 1 | cytosol | - | g.1744.peg.2600 | -
S adenosyl L methionine precorrin 1 C methyltransferase | S-Adenosyl-L-methionine + Precorrin 1 <-> S-Adenosyl-L-homocysteine + dihydrosirohydrochlorin | cytosol | - | g.1744.peg.2600 | -
sirohydrochlorin cobaltochelatase | Co2+ + dihydrosirohydrochlorin -> cobalt-precorrin 2 + 3 H+ | cytosol | 4.99.1.3 | 480119.5.peg.3028 | -

Genes: 480119.5.peg.1832, g.1744.peg.31, 480119.5.peg.1836, g.1744.peg.1014, 480119.5.peg.3249, g.1744.peg.2600, g.1744.peg.169, 480119.5.peg.3028